Benzoate degradation - Helicobacter pylori 908
KEGG pathway hpi00362
Organism: Helicobacter pylori 908 (Prokaryotes > Bacteria > Campylobacterota > Helicobacter)
Derived from the reference map by orthology, which does not show that the pathway is active here.
Class: Metabolism > Xenobiotics biodegradation and metabolism

## Reactions
2-Hydroxymuconate <=> gamma-Oxalocrotonate (R03966, EC 5.3.2.6). Catalysed by 4-oxalocrotonate tautomerase: hp908_0938.
Acetoacetyl-CoA => Acetyl-CoA. 2 Acetyl-CoA <=> CoA + Acetoacetyl-CoA (R00238, EC 2.3.1.9). Catalysed by acetyl-CoA C-acetyltransferase: hp908_0708.
